CP015225 (sDiegoMart/coralme): Aromatic Acid Breakdown
Organism: an organism or community that the file does not name
3 reactions and 2 genes.
The model file names no subsystems; reactions are grouped by the subsystem or pathway that their identifiers have in BiGG, VMH, KEGG or MetaCyc, so a group may be only a fragment of its pathway.

1. HPA permease (3HOXPACt2pp)
   H+ [periplasm] + 3 Hydroxyphenylacetic acid [periplasm] → H+ [cytosol] + 3 Hydroxyphenylacetic acid [cytosol]
   Genes: G_PA14_10600 [TK06_06670]

2. Aldehyde dehydrogenase  4 hydroxyphenylacetaldehyde  NAD (4HALDD), EC 1.2.1.53
   H2O + Nicotinamide adenine dinucleotide + 4-Hydroxyphenylacetaldehyde → 2 H+ + Nicotinamide adenine dinucleotide - reduced + 4-Hydroxyphenylacetate  (cytosol)

3. OPET decarboxylase (OPETDC), EC 4.1.1.68, 5.3.3.-
   H+ + 5-Carboxy-2-oxohept-3-enedioate → 2-Hydroxyhepta-2-4-dienedioate + CO2  (cytosol)
   Genes: G_PA14_10640 [TK06_06650]

Genes: G_PA14_10600, G_PA14_10640